Glycine, serine, alanine, and threonine metabolism in Propionibacterium acidifaciens DSM 21887
Subsystem of AGORA2 Propionibacterium acidifaciens DSM 21887, a genome-scale metabolic model of Propionibacterium acidifaciens DSM 21887, version 2.01. It holds 15 reactions and 14 genes.
Reactions are grouped by the subsystem they have in other AGORA2 strains.

1. aspartate kinase, irreversible (ASPKi)
   L-aspartate + ATP -> 4-Phospho-L-aspartate + ADP  (cytoplasm)
   Genes: K336_RS0106575

2. aspartate-semialdehyde dehydrogenase (ASAD), EC 1.2.1.11
   L-Aspartate 4-semialdehyde + NADP+ + phosphate <-> 4-Phospho-L-aspartate + H+ + NADPH  (cytoplasm)
   Genes: K336_RS0107465
   MetaNetX MNXR832

3. choline dehydrogenase (CHOLD), EC 1.1.1.-, 1.1.1.1
   Choline + NAD+ -> betaine aldehyde + H+ + NADH  (cytoplasm)
   Genes: K336_RS0112965
   Rhea 33054; KEGG R08557; MetaNetX MNXR96697

4. betaine-aldehyde dehydrogenase (BETALDHx), EC 1.2.1.8
   betaine aldehyde + H2O + NAD+ -> glycine betaine + 2 H+ + NADH  (cytoplasm)
   Genes: K336_RS0112960
   Rhea 15308; KEGG R02565; MetaNetX MNXR96237

5. betaine-aldehyde dehydrogenase (BETALDHy), EC 1.2.1.8
   betaine aldehyde + H2O + NADP+ -> glycine betaine + 2 H+ + NADPH  (cytoplasm)
   Genes: K336_RS0112960
   Rhea 30070; KEGG R02566; MetaNetX MNXR96238

6. glycine cleavage complex (GCCb), EC 2.1.2.10
   S-Aminomethyldihydrolipoylprotein + 5,6,7,8-Tetrahydrofolate -> Dihydrolipolprotein + 5,10-Methylenetetrahydrofolate + Ammonium  (cytoplasm)
   Genes: K336_RS15065 and unknown gene
   MetaNetX MNXR82977

7. glycine-cleavage complex (GCCc), EC 1.8.1.4
   Dihydrolipolprotein + NAD+ -> H+ + Lipoylprotein + NADH  (cytoplasm)
   Genes: K336_RS0100845 or (unknown gene and K336_RS15065) or (K336_RS15065 and unknown genes
   MetaNetX MNXR2572

8. homoserine dehydrogenase (NADH) (HSDx), EC 1.1.1.3
   L-homoserine + NAD+ <-> L-Aspartate 4-semialdehyde + H+ + NADH  (cytoplasm)
   Genes: K336_RS0100580
   MetaNetX MNXR3044

9. homoserine dehydrogenase (NADPH) (HSDy), EC 1.1.1.3
   L-homoserine + NADP+ <-> L-Aspartate 4-semialdehyde + H+ + NADPH  (cytoplasm)
   Genes: K336_RS0100580
   MetaNetX MNXR3045

10. homoserine kinase (HSK), EC 2.7.1.39
   ATP + L-homoserine -> ADP + H+ + O-phosphonato-L-homoserine(2-)  (cytoplasm)
   Genes: K336_RS0100585
   Rhea 13988; KEGG R01771; MetaNetX MNXR100737

11. Threonine Synthase (THRS), EC 4.2.3.1
   H2O + O-phosphonato-L-homoserine(2-) -> phosphate + L-threonine  (cytoplasm)
   Genes: K336_RS0104725 or K336_RS0106175
   KEGG R01466; MetaNetX MNXR104846

12. L-Threonine Deaminase (THRD_L), EC 4.3.1.19
   L-threonine -> 2-Oxobutanoate + Ammonium  (cytoplasm)
   Genes: K336_RS0110660
   KEGG R00996; MetaNetX MNXR104714

13. 3-Phospho-D-glycerateNAD+ 2-oxidoreductase (PGCDr), EC 1.1.1.95
   3-Phospho-D-glycerate + NAD+ <-> 3-phosphonatooxypyruvate(3-) + H+ + NADH  (cytoplasm)
   Genes: K336_RS0110490 or K336_RS0100515
   MetaNetX MNXR4184

14. Phosphoserine Transaminase (PSERT), EC 2.6.1.52
   3-phosphonatooxypyruvate(3-) + L-glutamate -> 2-Oxoglutarate + O-Phospho-L-serine  (cytoplasm)
   Genes: K336_RS0109515
   Rhea 14332; KEGG R04173; MetaNetX MNXR103225

15. Phosphoserine Phosphatase (L-Serine) (PSP_L), EC 3.1.3.3
   H2O + O-Phospho-L-serine -> phosphate + L-serine  (cytoplasm)
   Genes: K336_RS0100585
   Rhea 21211; KEGG R00582; MetaNetX MNXR103260